Clostridium_beijerinckii_ATCC_35702_SA-1_SEED_model (marcelo-nd/bacarena_DF): Methane metabolism
Organism: Clostridium beijerinckii ATCC 35702
5 reactions and 11 genes.
The model file names no subsystems; reactions are grouped by the subsystem or pathway that their identifiers have in BiGG, VMH, KEGG or MetaCyc, so a group may be only a fragment of its pathway.

1. sulfopyruvate carboxy-lyase, EC 4.1.1.79
   H+ + 3-Sulfopyruvate <=> CO2 + Sulfoacetaldehyde  (cytosol_0)
   Genes: fig|864803.3.peg.4557

2. D arabino hex 3 ulose 6 phosphate isomerase, EC 5.3.1.27
   D-arabino-6-Phospho-hex-3-ulose <=> D-fructose-6-phosphate  (cytosol_0)
   Genes: (fig|864803.3.peg.4881 or fig|864803.3.peg.555) or fig|864803.3.peg.2499

3. ATP:D-fructose-6-phosphate 1-phosphotransferase, EC 2.7.1.11
   ATP + D-fructose-6-phosphate <=> ADP + H+ + D-fructose-1,6-bisphosphate  (cytosol_0)
   Genes: fig|864803.3.peg.5098 or fig|864803.3.peg.1039

4. D-Fructose-1,6-bisphosphate 1-phosphohydrolase, EC 3.1.3.11
   H2O + D-fructose-1,6-bisphosphate => Phosphate + D-fructose-6-phosphate  (cytosol_0)
   Genes: (fig|864803.3.peg.4771 or fig|864803.3.peg.2584) or fig|864803.3.peg.2197

5. D fructose 1 6 bisphosphate D glyceraldehyde 3 phosphate lyase glycerone phosphate forming, EC 4.1.2.13
   D-fructose-1,6-bisphosphate <=> Glycerone-phosphate + Glyceraldehyde3-phosphate  (cytosol_0)
   Genes: fig|864803.3.peg.1985 or fig|864803.3.peg.3195

Genes: fig|864803.3.peg.5098, fig|864803.3.peg.1039, fig|864803.3.peg.4771, fig|864803.3.peg.2584, fig|864803.3.peg.2197, fig|864803.3.peg.1985, fig|864803.3.peg.3195, fig|864803.3.peg.4557, fig|864803.3.peg.4881, fig|864803.3.peg.555, fig|864803.3.peg.2499